A KEGG organism pathway
Organism: Hungatella hathewayi (Prokaryotes > Bacteria > Clostridia > Hungatella)
Projected from a reference pathway through KEGG orthologs, so not all of it need apply to this organism.

Reaction sequence 1
1. D-Fructose 6-phosphate => D-Glucosamine 6-phosphate. L-Glutamine + D-Fructose 6-phosphate <=> L-Glutamate + D-Glucosamine 6-phosphate (R00768, EC 2.6.1.16). Catalysed by glutamine---fructose-6-phosphate transaminase (isomerizing): glmS (NQ487_15030).
2. D-Glucosamine 6-phosphate => alpha-D-Glucosamine 1-phosphate. alpha-D-Glucosamine 1-phosphate <=> D-Glucosamine 6-phosphate (R02060, EC 5.4.2.10). Catalysed by phosphoglucosamine mutase: glmM (NQ487_03405), glmM (NQ487_27560).
3. alpha-D-Glucosamine 1-phosphate => N-Acetyl-alpha-D-glucosamine 1-phosphate. Acetyl-CoA + alpha-D-Glucosamine 1-phosphate <=> CoA + N-Acetyl-alpha-D-glucosamine 1-phosphate (R05332, EC 2.3.1.157). Catalysed by bifunctional UDP-N-acetylglucosamine pyrophosphorylase / glucosamine-1-phosphate N-acetyltransferase: NQ487_13960.
4. N-Acetyl-alpha-D-glucosamine 1-phosphate => UDP-N-acetyl-alpha-D-glucosamine. UTP + N-Acetyl-alpha-D-glucosamine 1-phosphate <=> Diphosphate + UDP-N-acetyl-alpha-D-glucosamine (R00416, EC 2.7.7.23). Catalysed by bifunctional UDP-N-acetylglucosamine pyrophosphorylase / glucosamine-1-phosphate N-acetyltransferase: NQ487_13960.
5. UDP-N-acetyl-alpha-D-glucosamine => UDP-N-acetyl-3-(1-carboxyvinyl)-D-glucosamine. Phosphoenolpyruvate + UDP-N-acetyl-alpha-D-glucosamine <=> UDP-N-acetyl-3-(1-carboxyvinyl)-D-glucosamine + Orthophosphate (R00660, EC 2.5.1.7). Catalysed by UDP-N-acetylglucosamine 1-carboxyvinyltransferase: murA (NQ487_11970), NQ487_29025.
6. UDP-N-acetyl-3-(1-carboxyvinyl)-D-glucosamine => UDP-N-acetylmuramate. UDP-N-acetylmuramate + NAD+ <=> UDP-N-acetyl-3-(1-carboxyvinyl)-D-glucosamine + NADH + H+ (R03191, EC 1.3.1.98). Catalysed by UDP-N-acetylmuramate dehydrogenase: murB (NQ487_21305). Alternatively: UDP-N-acetylmuramate + NADP+ <=> UDP-N-acetyl-3-(1-carboxyvinyl)-D-glucosamine + NADPH + H+ (R03192, EC 1.3.1.98). Catalysed by UDP-N-acetylmuramate dehydrogenase: murB.

Reaction sequence 2
1. D-Glucose 1-phosphate => dTDP-glucose. dTTP + D-Glucose 1-phosphate <=> Diphosphate + dTDP-glucose (R02328, EC 2.7.7.24). Catalysed by glucose-1-phosphate thymidylyltransferase: rfbA (NQ487_03225).
2. dTDP-glucose => dTDP-4-oxo-6-deoxy-D-glucose. dTDP-glucose <=> dTDP-4-oxo-6-deoxy-D-glucose + H2O (R06513, EC 4.2.1.46). Catalysed by dTDP-glucose 4,6-dehydratase: rfbB (NQ487_03230).
3. dTDP-4-oxo-6-deoxy-D-glucose <=> dTDP-4-dehydro-beta-L-rhamnose (R06514, EC 5.1.3.13). Catalysed by dTDP-4-dehydrorhamnose 3,5-epimerase: rfbC (NQ487_27255), rfbC (NQ487_27395).
4. dTDP-4-dehydro-beta-L-rhamnose => dTDP-L-rhamnose. dTDP-L-rhamnose + NADP+ <=> dTDP-4-dehydro-beta-L-rhamnose + NADPH + H+ (R02777, EC 1.1.1.133). Catalysed by dTDP-4-dehydrorhamnose reductase: rfbD (NQ487_03235).

Reaction sequence 3
1. UDP-N-acetyl-alpha-D-glucosamine => UDP-2-acetamido-2,6-dideoxy-beta-L-arabino-hexos-4-ulose. UDP-N-acetyl-alpha-D-glucosamine <=> UDP-2-acetamido-2,6-dideoxy-beta-L-arabino-hexos-4-ulose + H2O (R09697, EC 4.2.1.115). Catalysed by UDP-N-acetylglucosamine 4,6-dehydratase: NQ487_03355.
2. UDP-2-acetamido-2,6-dideoxy-beta-L-arabino-hexos-4-ulose <=> UDP-2-acetamido-2,6-dideoxy-beta-L-lyxo-4-hexulose (R12553, EC 1.1.1.367). Catalysed by UDP-2-acetamido-2,6-beta-L-arabino-hexul-4-ose reductase: NQ487_03400.
3. UDP-2-acetamido-2,6-dideoxy-beta-L-lyxo-4-hexulose => UDP-2-acetamido-2,6-dideoxy-beta-L-talose. UDP-2-acetamido-2,6-dideoxy-beta-L-lyxo-4-hexulose + NADPH + H+ <=> UDP-2-acetamido-2,6-dideoxy-beta-L-talose + NADP+ (R12552, EC 1.1.1.367). Catalysed by UDP-2-acetamido-2,6-beta-L-arabino-hexul-4-ose reductase: NQ487_03400.
4. UDP-2-acetamido-2,6-dideoxy-beta-L-talose <=> UDP-N-acetyl-beta-L-fucosamine (R10676, EC 5.1.3.28). Catalysed by UDP-N-acetyl-L-fucosamine synthase: wecB (NQ487_03395).

Reaction sequence 4
1. GDP-mannose => GDP-4-dehydro-6-deoxy-D-mannose. GDP-mannose <=> GDP-4-dehydro-6-deoxy-D-mannose + H2O (R00888, EC 4.2.1.47). Catalysed by GDPmannose 4,6-dehydratase: gmd (NQ487_03975).
2. GDP-4-dehydro-6-deoxy-D-mannose => GDP-6-deoxy-D-mannose. GDP-6-deoxy-D-mannose + NAD+ <=> GDP-4-dehydro-6-deoxy-D-mannose + NADH + H+ (R03397, EC 1.1.1.281). Catalysed by GDP-4-dehydro-6-deoxy-D-mannose reductase: NQ487_03980. Alternatively: GDP-6-deoxy-D-mannose + NADP+ <=> GDP-4-dehydro-6-deoxy-D-mannose + NADPH + H+ (R03399, EC 1.1.1.281). Catalysed by GDP-4-dehydro-6-deoxy-D-mannose reductase: NQ487_03980.

Reaction sequence 5
1. alpha-D-Galactose => alpha-D-Galactose 1-phosphate. ATP + alpha-D-Galactose <=> ADP + alpha-D-Galactose 1-phosphate (R01092, EC 2.7.1.6). Catalysed by galactokinase: NQ487_23010.
2. alpha-D-Galactose 1-phosphate => UDP-alpha-D-galactose. UDP-glucose + alpha-D-Galactose 1-phosphate <=> D-Glucose 1-phosphate + UDP-alpha-D-galactose (R00955, EC 2.7.7.12). Catalysed by UDPglucose--hexose-1-phosphate uridylyltransferase: galT (NQ487_15605).

Reaction sequence 6
1. UDP-glucose <=> UDP-alpha-D-galactose (R00291, EC 5.1.3.2). Catalysed by UDP-glucose 4-epimerase: galE (NQ487_13720), galE (NQ487_28955).
2. UDP-alpha-D-galactose <=> UDP-alpha-D-galactofuranose (R00505, EC 5.4.99.9). Catalysed by UDP-galactopyranose mutase: glf (NQ487_27525).

Reaction sequence 7 (genes listed for only part of it)
1. D-Glucose 1-phosphate => CDP-glucose. CTP + D-Glucose 1-phosphate <=> Diphosphate + CDP-glucose (R00956, EC 2.7.7.33). Catalysed by glucose-1-phosphate cytidylyltransferase: rfbF (NQ487_27245).
2. CDP-glucose => CDP-4-dehydro-6-deoxy-D-glucose. CDP-glucose <=> CDP-4-dehydro-6-deoxy-D-glucose + H2O (R02426, EC 4.2.1.45). Catalysed by CDP-glucose 4,6-dehydratase: rfbG (NQ487_27240).
3. CDP-4-dehydro-6-deoxy-D-glucose => CDP-4-dehydro-3,6-dideoxy-D-glucose. CDP-4-dehydro-3,6-dideoxy-D-glucose + NAD+ + H2O <=> CDP-4-dehydro-6-deoxy-D-glucose + NADH + H+ (R03391, EC 1.17.1.1). Catalysed by CDP-4-dehydro-6-deoxyglucose reductase, E1: rfbH (NQ487_27235). Alternatively: CDP-4-dehydro-3,6-dideoxy-D-glucose + NADP+ + H2O <=> CDP-4-dehydro-6-deoxy-D-glucose + NADPH + H+ (R03392, EC 1.17.1.1). Catalysed by CDP-4-dehydro-6-deoxyglucose reductase, E1: rfbH.
4. CDP-4-dehydro-3,6-dideoxy-D-glucose => CDP-abequose. Reaction R08711. No gene is listed for this step.

Reaction sequence 8 (genes listed for only part of it)
1. Sedoheptulose 7-phosphate => D-glycero-alpha-D-manno-Heptose 7-phosphate. Reaction R09769. No gene is listed for this step.
2. D-glycero-alpha-D-manno-Heptose 7-phosphate => D-glycero-alpha-D-manno-Heptose 1,7-bisphosphate. D-glycero-alpha-D-manno-Heptose 7-phosphate + ATP <=> D-glycero-alpha-D-manno-Heptose 1,7-bisphosphate + ADP (R09770, EC 2.7.1.168). Catalysed by D-glycero-alpha-D-manno-heptose-7-phosphate kinase: NQ487_27315.
3. D-glycero-alpha-D-manno-Heptose 1,7-bisphosphate => D-glycero-alpha-D-manno-Heptose 1-phosphate. D-glycero-alpha-D-manno-Heptose 1,7-bisphosphate + H2O <=> D-glycero-alpha-D-manno-Heptose 1-phosphate + Orthophosphate (R09771, EC 3.1.3.83). Catalysed by D-glycero-D-manno-heptose 1,7-bisphosphate phosphatase: gmhB (NQ487_27310).
4. D-glycero-alpha-D-manno-Heptose 1-phosphate => GDP-D-glycero-alpha-D-manno-heptose. D-glycero-alpha-D-manno-Heptose 1-phosphate + GTP <=> GDP-D-glycero-alpha-D-manno-heptose + Diphosphate (R09772, EC 2.7.7.71). Catalysed by D-glycero-alpha-D-manno-heptose 1-phosphate guanylyltransferase: NQ487_27320.

Reaction sequence 9 (genes listed for only part of it)
1. D-Fructose 6-phosphate <=> D-Mannose 6-phosphate. D-Mannose 6-phosphate <=> D-Fructose 6-phosphate (R00772, EC 5.3.1.8). Catalysed by mannose-6-phosphate isomerase: NQ487_09760.
2. D-Mannose 6-phosphate => D-Mannose 1-phosphate. Reaction R01818. No gene is listed for this step.
3. D-Mannose 1-phosphate => GDP-mannose. GTP + D-Mannose 1-phosphate <=> Diphosphate + GDP-mannose (R00885, EC 2.7.7.13). Catalysed by mannose-1-phosphate guanylyltransferase: NQ487_03970.
4. GDP-mannose => GDP-4-dehydro-6-deoxy-D-mannose. Reaction R00888 (gmd), as in step 1 of reaction sequence 4.
5. GDP-4-dehydro-6-deoxy-D-mannose => GDP-4-amino-4,6-dideoxy-alpha-D-mannose. Reaction R10460. No gene is listed for this step.

Reaction sequence 10 (genes listed for only part of it)
1. alpha-D-Glucose => alpha-D-Glucose 6-phosphate. ATP + alpha-D-Glucose <=> ADP + alpha-D-Glucose 6-phosphate (R01786, EC 2.7.1.2). Catalysed by glucokinase: NQ487_00510.
2. alpha-D-Glucose 6-phosphate => D-Glucose 1-phosphate. D-Glucose 1-phosphate <=> alpha-D-Glucose 6-phosphate (R00959, EC 5.4.2.2). Catalysed by phosphoglucomutase: NQ487_03130, NQ487_03990, NQ487_13370.
3. D-Glucose 1-phosphate => UDP-glucose. Reaction R00289. No gene is listed for this step.

Reaction sequence 11 (genes listed for only part of it)
1. UDP-N-acetyl-alpha-D-glucosamine => UDP-N-acetyl-2-amino-2-deoxy-D-glucuronate. UDP-N-acetyl-alpha-D-glucosamine + 2 NAD+ + H2O <=> UDP-N-acetyl-2-amino-2-deoxy-D-glucuronate + 2 NADH + 2 H+ (R00421, EC 1.1.1.136). Catalysed by UDP-N-acetyl-D-glucosamine/UDP-N-acetyl-D-galactosamine dehydrogenase: NQ487_01230.
2. UDP-N-acetyl-2-amino-2-deoxy-D-glucuronate <=> UDP-N-acetyl-D-galactosaminuronic acid. Reaction R08706. No gene is listed for this step.
3. From the substrate of step 1: UDP-N-acetyl-alpha-D-glucosamine <=> UDP-N-acetyl-D-galactosamine. Reaction R00418. No gene is listed for this step.
4. UDP-N-acetyl-D-galactosamine => UDP-N-acetyl-D-galactosaminuronic acid. UDP-N-acetyl-D-galactosamine + 2 NAD+ + H2O <=> UDP-N-acetyl-D-galactosaminuronic acid + 2 NADH + 2 H+ (R06894, EC 1.1.1.-). Catalysed by UDP-N-acetyl-D-glucosamine/UDP-N-acetyl-D-galactosamine dehydrogenase: NQ487_01230.

Further reactions
- D-glycero-beta-D-manno-Heptose 1,7-bisphosphate => D-glycero-beta-D-manno-Heptose 1-phosphate. D-glycero-beta-D-manno-Heptose 1,7-bisphosphate + H2O <=> D-glycero-beta-D-manno-Heptose 1-phosphate + Orthophosphate (R05647, EC 3.1.3.82). Catalysed by D-glycero-D-manno-heptose 1,7-bisphosphate phosphatase: gmhB.
- UDP-glucose => UDP-glucuronate. UDP-glucose + H2O + 2 NAD+ <=> UDP-glucuronate + 2 NADH + 2 H+ (R00286, EC 1.1.1.22). Catalysed by UDPglucose 6-dehydrogenase: NQ487_09575.
- UDP-N-acetyl-alpha-D-glucosamine <=> UDP-N-acetyl-D-mannosamine (R00420, EC 5.1.3.14). Catalysed by UDP-N-acetylglucosamine 2-epimerase (non-hydrolysing): wecB (NQ487_01235).
- D-Glucose 1-phosphate => ADP-glucose. ATP + D-Glucose 1-phosphate <=> Diphosphate + ADP-glucose (R00948, EC 2.7.7.27). Catalysed by glucose-1-phosphate adenylyltransferase: NQ487_01425, glgD (NQ487_01430).
- alpha-D-Glucose 6-phosphate <=> D-Fructose 6-phosphate (R13199, EC 5.3.1.9). Catalysed by glucose-6-phosphate isomerase: NQ487_00385, NQ487_22275.
- UDP-L-arabinose <=> UDP-L-arabinofuranose (R09009, EC 5.4.99.9). Catalysed by UDP-galactopyranose mutase: glf.
- D-Fructose => D-Fructose 6-phosphate. ATP + D-Fructose <=> ADP + D-Fructose 6-phosphate (R00760, EC 2.7.1.4). Catalysed by fructokinase: NQ487_09765.

The pathway described above: Biosynthesis of nucleotide sugars - Hungatella hathewayi
KEGG pathway hhj01250
Class: Pathway map

Modules complete in this genome
- UDP-Gal biosynthesis, Gal => UDP-Gal (M00554)
- dTDP-L-Rha biosynthesis, Glc-1P => dTDP-L-Rha (M00793)
- UDP-L-FucNAc biosynthesis, UDP-GlcNAc => UDP-L-FucNAc (M00923)
- UDP-GlcNAc biosynthesis, prokaryotes, Fru-6P => UDP-GlcNAc (M00909)
- UDP-MurNAc biosynthesis, Fru-6P => UDP-MurNAc (M00995)
- UDP-Galf biosynthesis, UDP-Glc => UDP-Galf (M01004)
- GDP-D-Rha biosynthesis, GDP-Man => GDP-D-Rha (M01018)
